One subsystem of 657310.3 (emmamglass/Bacterial_Pathogens_GENRE_Database), a genome-scale metabolic model of Enterococcus faecalis: 8 reactions and 7 genes.
The model file names no subsystems; reactions are grouped by the subsystem or pathway that their identifiers have in BiGG, VMH, KEGG or MetaCyc, so a group may be only a fragment of its pathway.
Identifiers like llj:LG36_0836 are KEGG genes, often of other species, which seem to stand in for this genome's matching genes.

1. 4-Carboxymuconolactone carboxy-lyase, EC 4.1.1.44
   4-Carboxymuconolactone + H+ -> CO2 + 3-oxoadipate-enol-lactone  (cytosol)
   Genes: llj:LG36_0836

2. 4-Carboxymethylbut-3-en-4-olide enol-lactonohydrolase, EC 3.1.1.24
   3-oxoadipate-enol-lactone + H2O <-> 3-Oxoadipate + H+  (cytosol)
   Genes: pre:PCA10_17250

3. Catechol:oxygen 2,3-oxidoreductase(decyclizing), EC 1.13.11.2
   Catechol + O2 -> 2-Hydroxymuconic semialdehyde + H+  (cytosol)
   Genes: efi:OG1RF_10387 or ene:ENT_17690

4. 2,3-dihydroxybenzenesulfonate 2,3-dioxygenase, EC 1.13.11.2
   3-Sulfocatechol + H2O + O2 -> 2 H+ + Sulfite + 2-Hydroxymuconate  (cytosol)
   Genes: efi:OG1RF_10387 or ene:ENT_17690

5. 4-oxalocrotonate tautomerase, EC 5.3.2.-, 5.3.2.6
   2-Hydroxymuconate <-> 4-Oxalocrotonate  (cytosol)
   Genes: efa:EF2859

6. 2,5-Dihydro-5-oxofuran-2-acetate lyase (decyclizing), EC 5.5.1.1
   cis,cis-Muconate + H+ <-> (+)-Muconolactone  (cytosol)
   Genes: psuu:Psuf_018500

7. 4-Carboxy-2-Hydroxymuconate Semialdehyde Hemiacetal:Nadp+ 2-Oxidoreductase, EC 1.1.1.312, 1.2.1.45
   2-Hydroxy-2-hydropyrone-4,6-dicarboxylate + NADP <-> 2-Pyrone-4,6-dicarboxylate + NADPH + H+  (cytosol)
   Genes: aaw:AVL56_08855

8. 2-Hydroxy-2-hydropyrone-4,6-dicarboxylate:NAD+ 6-oxidoreductase, EC 1.1.1.312, 1.2.1.45
   2-Hydroxy-2-hydropyrone-4,6-dicarboxylate + NAD <-> NADH + H+ + 2-Pyrone-4,6-dicarboxylate  (cytosol)
   Genes: aaw:AVL56_08855

Subsystem: Benzoate degradation